Cardiolipin Biosynthesis CL(12:0/i-13:0/a-21:0/i-24:0) (SMP0267740)

Organism: Mus musculus
Category: Metabolite Pathway / Metabolic

Summary:
Cardiolipin (CL) is an important component of the inner mitochondrial membrane where it constitutes about 20% of the total lipid composition. It is essential for the optimal function of numerous enzymes that are involved in mitochondrial energy metabolism (Wikipedia). Cardiolipin biosynthesis occurs mainly in the mitochondria, but there also exists an alternative synthesis route for CDP-diacylglycerol that takes place in the endoplasmic reticulum. This second route may supplement this pathway. All membrane-localized enzymes are coloured dark green in the image. First, dihydroxyacetone phosphate (or glycerone phosphate) from glycolysis is used by the cytosolic enzyme glycerol-3-phosphate dehydrogenase [NAD(+)] to synthesize sn-glycerol 3-phosphate. Second, the mitochondrial outer membrane enzyme glycerol-3-phosphate acyltransferase esterifies an acyl-group to the sn-1 position of sn-glycerol 3-phosphate to form 1-acyl-sn-glycerol 3-phosphate (lysophosphatidic acid or LPA). Third, the enzyme 1-acyl-sn-glycerol-3-phosphate acyltransferase converts LPA into phosphatidic acid (PA or 1,2-diacyl-sn-glycerol 3-phosphate) by esterifying an acyl-group to the sn-2 position of the glycerol backbone. PA is then transferred to the inner mitochondrial membrane to continue cardiolipin synthesis. Fourth, magnesium-dependent phosphatidate cytidylyltransferase catalyzes the conversion of PA into CDP-diacylglycerol. Fifth, CDP-diacylglycerol--glycerol-3-phosphate 3-phosphatidyltransferase synthesizes phosphatidylglycerophosphate (PGP). Sixth, phosphatidylglycerophosphatase and protein-tyrosine phosphatase dephosphorylates PGP to form phosphatidylglycerol (PG). Last, cardiolipin synthase catalyzes the synthesis of cardiolipin by transferring a phosphatidyl group from a second CDP-diacylglycerol to PG. It requires a divalent metal cation cofactor.

References:
PMID 3027100, PMID 3755721, PMID 3015943, PMID 1721057, PMID 16682971, PMID 16141072